Organism: Saccharomyces cerevisiae
Category: Metabolite Pathway / Metabolic

Reactions and transport:
1. Hydrogen Ion + Glycerone phosphate + NADPH => NADP + Glycerol 3-phosphate
2. (2E)-Hexadecenoyl-CoA + Glycerol 3-phosphate => Coenzyme A + 1-palmitoylglycerol 3-phosphate; catalysed by Glycerol-3-phosphate O-acyltransferase (GPT2, SCT1)
3. Palmityl-CoA + 1-palmitoylglycerol 3-phosphate => Coenzyme A + PA(14:1(11Z)/14:1(11Z)); catalysed by oleoyl-CoA: lysophosphatidate acyltransferase (LOA1, ALE1, TGL4, SLC1, TGL5)
4. Transport: PA(14:1(11Z)/14:1(11Z)) [Mitochondrial Outer Membrane] => PA(14:1(11Z)/14:1(11Z)) [Inner Membrane]; transporter: Ups1/Mdm35p heterodimer (UPS1, MDM35)
5. Transport: PA(14:1(11Z)/14:1(11Z)) [Endoplasmic Reticulum] => PA(14:1(11Z)/14:1(11Z)) [Mitochondrial Outer Membrane]; transporter: ERMES COMPLEX (MMM1, MDM12, MDM10, MDM34)
6. Cytidine triphosphate + PA(14:1(11Z)/14:1(11Z)) + Hydrogen Ion => Pyrophosphate + CDP-DG(14:1(11Z)/14:1(11Z)); catalysed by Phosphatidate cytidylyltransferase (CDS1, TAM41); EC 2.7.7.41
7. CDP-DG(14:1(11Z)/14:1(11Z)) + Glycerol 3-phosphate => Cytidine monophosphate + PGP(16:0/16:0) + Hydrogen Ion; catalysed by CDP-diacylglycerol--glycerol-3-phosphate 3-phosphatidyltransferase (PGS1); EC 2.7.8.5
8. Water + PGP(16:0/16:0) => PG(16:0/16:0) + Phosphate; catalysed by Phosphatidylglycerophosphatase GEP4, mitochondrial (GEP4); EC 3.1.3.27
9. CDP-DG(16:1(9Z)/20:0) + PG(16:0/16:0) => Cytidine monophosphate + CL(14:1(11Z)/14:1(11Z)/16:1(9Z)/20:0) + Hydrogen Ion; catalysed by Cardiolipin synthase (CMP-forming) (CRD1); EC 2.7.8.41
10. CL(14:1(11Z)/14:1(11Z)/16:1(9Z)/20:0) => CL(14:1(11Z)/14:1(11Z)/16:1(9Z)/20:0) (the change is not specified)
11. CL(14:1(11Z)/14:1(11Z)/16:1(9Z)/20:0) => 1-MLCL(0:0/16:0/16:0/16:0); catalysed by lipase Cldp1 (CENPK1137D_3078)
12. 1-MLCL(0:0/16:0/16:0/16:0) => 2-MLCL(16:0/16:0/16:0/0:0)
13. 2-MLCL(16:0/16:0/16:0/0:0) => 2-MLCL(16:0/16:0/16:0/0:0) (the change is not specified)
14. 2-MLCL(16:0/16:0/16:0/0:0) => CL(14:1(11Z)/14:1(11Z)/16:1(9Z)/20:0); catalysed by transacylase Taz1p (CENPK1137D_1833)

Proteins:
Glycerol-3-phosphate O-acyltransferase 2 (GPT2, P36148); Glycerol-3-phosphate O-acyltransferase 1 (SCT1, P32784); acyl-CoA:lyso-phospholipid acyltransferase (ALE1, Q08548); Probable 1-acyl-sn-glycerol-3-phosphate acyltransferase (SLC1, P33333); Lipase 4 (TGL4, P36165); Lysophosphatidic acid:oleoyl-CoA acyltransferase 1 (LOA1, Q06508); Lipase 5 (TGL5, Q12043); CDP-diacylglycerol--glycerol-3-phosphate 3-phosphatidyltransferase (PGS1, P25578); Phosphatidate cytidylyltransferase, mitochondrial (TAM41, P53230); Phosphatidylglycerophosphatase GEP4, mitochondrial (GEP4, P38812); Protein UPS1, mitochondrial (UPS1, Q05776); Mitochondrial distribution and morphology protein 34 (MDM34, P53083); Phosphatidate cytidylyltransferase (CDS1, P38221); Mitochondrial distribution and morphology protein 35 (MDM35, O60200); Maintenance of mitochondrial morphology protein 1 (MMM1, P41800); Mitochondrial distribution and morphology protein 10 (MDM10, P18409); Mitochondrial distribution and morphology protein 12 (MDM12, Q92328); Cardiolipin synthase (CMP-forming) (CRD1, Q07560); lipase Cldp1 (CENPK1137D_3078, N1P9W4); transacylase Taz1p (CENPK1137D_1833, N1NWI7)

Metabolites:
(2E)-Hexadecenoyl-CoA; 1-MLCL(0:0/16:0/16:0/16:0); 1-palmitoylglycerol 3-phosphate; 2-MLCL(16:0/16:0/16:0/0:0); CDP-DG(14:1(11Z)/14:1(11Z)); CDP-DG(16:1(9Z)/20:0); CL(14:1(11Z)/14:1(11Z)/16:1(9Z)/20:0); Coenzyme A; Cytidine monophosphate; Cytidine triphosphate; Glycerol 3-phosphate; Glycerone phosphate; Hydrogen Ion; NADP; NADPH; PA(14:1(11Z)/14:1(11Z)); PG(16:0/16:0); PGP(16:0/16:0); Palmityl-CoA; Phosphate; Pyrophosphate; Water

Summary:
The biosynthesis of cardiolipin (CL) begins in the endoplasmic reticulum. Glycerone phosphate interacts with an NADPH resulting in the release of NADP and glycerol 3-phosphate. Glycerol 3-phosphate reacts with glycerol-3-phosphate O-acyltransferase resulting in the release of 1-acyl-sn-glycerol 3-phosphate (lysophosphatidic acid or LysoPA). The resulting compound reacts with an acyl-CoA via lysophosphatidate acyltransferase, resulting in the release of a phosphatidic acid (PA or 1,2-diacyl-sn-glycerol 3-phosphate). Phosphatidic acid is transported to the mitochondrial outer membrane. Once in, it gets transported into the mitochondrial inner membrane. The phosphatidic acid reacts with cytidine triphosphate through a phosphatidate cytidyltransferase resulting in the release of a CDP-diacylglycerol (CDP-DG). The resulting compound reacts with a glycerol 3-phosphate through a CDP-diacylglycerol-glycerol-3-phosphate 3-phosphatidyltransferase resulting in the release of cytidine monophosphate and phosphatidylglycerophosphate (PGP). PGP reacts with phosphatidylglycerophosphatase GEP4 resulting in the release of phosphatidylglycerol (PG). PG reacts with a CDP-DG through a cardiolipin synthase resulting in the release of CL and cytidine monophosphate. Cardiolipin remodelling begins with the removal of an acyl chain to form 1-monolysocardiolipin (1-MLCL) via the lipase Cld1p. This is followed by the enzyme Taz1p transferring an acyl chain from a phospholipid (e.g. phosphatidylcholine) to reform cardiolipin.

References:
PMID 8196651, PMID 7961476, PMID 15210723, PMID 7476212, PMID 8789261, PMID 9169874, PMID 11544256, PMID 8196765, PMID 24374639, PMID 7608137, PMID 1332308, PMID 8972579, PMID 8203164

Pathway: Cardiolipin Biosynthesis CL(14:1(11Z)/14:1(11Z)/16:1(9Z)/20:0) (SMP0008571, PW009429)